Pathway: Metabolic pathways - Thalassospira lucentensis (part 2 of 8)
KEGG pathway tlu01100
Organism: Thalassospira lucentensis (Prokaryotes > Bacteria > Alphaproteobacteria > Thalassospira)
Derived from the reference map by orthology, which does not show that the pathway is active here.

Histidine biosynthesis, PRPP => histidine (module M00026, complete in this genome):
Step 7: 3-(Imidazol-4-yl)-2-oxopropyl phosphate <=> L-Histidinol phosphate. L-Histidinol phosphate + 2-Oxoglutarate <=> 3-(Imidazol-4-yl)-2-oxopropyl phosphate + L-Glutamate (R03243, EC 2.6.1.9). Catalysed by histidinol-phosphate aminotransferase: hisC (R1T41_05305).
Step 8: L-Histidinol phosphate <=> L-Histidinol. L-Histidinol phosphate + H2O <=> L-Histidinol + Orthophosphate (R03013, EC 3.1.3.15). Catalysed by histidinol-phosphatase: hisN (R1T41_06110).
Step 9: L-Histidinol <=> L-Histidinal. L-Histidinol + NAD+ <=> L-Histidinal + NADH + H+ (R03012, EC 1.1.1.23). Catalysed by histidinol dehydrogenase: hisD (R1T41_02770).
Step 10: L-Histidinal <=> L-Histidine. L-Histidinal + H2O + NAD+ <=> L-Histidine + NADH + H+ (R01163, EC 1.1.1.23). Catalysed by histidinol dehydrogenase: hisD.

Glycolysis (Embden-Meyerhof pathway), glucose => pyruvate (module M00001, complete in this genome):
Step 1: alpha-D-Glucose <=> alpha-D-Glucose 6-phosphate. ATP + alpha-D-Glucose <=> ADP + alpha-D-Glucose 6-phosphate (R01786, EC 2.7.1.2). Catalysed by glucokinase: glk (R1T41_14330).
Step 2: alpha-D-Glucose 6-phosphate <=> D-Fructose 6-phosphate (R13199, EC 5.3.1.9). Catalysed by glucose-6-phosphate isomerase: pgi (R1T41_19605).
Step 3: D-Fructose 6-phosphate <=> D-Fructose 1,6-bisphosphate. ATP + D-Fructose 6-phosphate <=> ADP + D-Fructose 1,6-bisphosphate (R00756, EC 2.7.1.11). Catalysed by ATP-dependent phosphofructokinase / diphosphate-dependent phosphofructokinase: R1T41_02155.
Step 4: D-Fructose 1,6-bisphosphate <=> Glycerone phosphate + D-Glyceraldehyde 3-phosphate (R01068, EC 4.1.2.13). Catalysed by fructose-bisphosphate aldolase, class II: fbaA (R1T41_18120).
Step 5: Glycerone phosphate <=> D-Glyceraldehyde 3-phosphate. D-Glyceraldehyde 3-phosphate <=> Glycerone phosphate (R01015, EC 5.3.1.1). Catalysed by triosephosphate isomerase (TIM): tpiA (R1T41_18910).
Step 6: D-Glyceraldehyde 3-phosphate <=> 3-Phospho-D-glyceroyl phosphate. D-Glyceraldehyde 3-phosphate + Orthophosphate + NAD+ <=> 3-Phospho-D-glyceroyl phosphate + NADH + H+ (R01061, EC 1.2.1.12). Catalysed by glyceraldehyde 3-phosphate dehydrogenase (phosphorylating): gap (R1T41_15610).
Step 7: 3-Phospho-D-glyceroyl phosphate <=> 3-Phospho-D-glycerate. ATP + 3-Phospho-D-glycerate <=> ADP + 3-Phospho-D-glyceroyl phosphate (R01512, EC 2.7.2.3). Catalysed by phosphoglycerate kinase: R1T41_10170.
Step 8: 3-Phospho-D-glycerate <=> 2-Phospho-D-glycerate. 2-Phospho-D-glycerate <=> 3-Phospho-D-glycerate (R01518, EC 5.4.2.12). Catalysed by 2,3-bisphosphoglycerate-independent phosphoglycerate mutase: gpmI (R1T41_10220).
Step 9: 2-Phospho-D-glycerate <=> Phosphoenolpyruvate. 2-Phospho-D-glycerate <=> Phosphoenolpyruvate + H2O (R00658, EC 4.2.1.11). Catalysed by enolase 1/2/3: eno (R1T41_18890).
Step 10: Phosphoenolpyruvate <=> Pyruvate. ATP + Pyruvate <=> ADP + Phosphoenolpyruvate (R00200, EC 2.7.1.40). Catalysed by pyruvate kinase: pyk (R1T41_16300).

Lysine biosynthesis, succinyl-DAP pathway, aspartate => lysine (module M00016, complete in this genome):
Step 1: L-Aspartate <=> 4-Phospho-L-aspartate. ATP + L-Aspartate <=> ADP + 4-Phospho-L-aspartate (R00480, EC 2.7.2.4). Catalysed by aspartate kinase: R1T41_02325, R1T41_18390.
Step 2: 4-Phospho-L-aspartate <=> L-Aspartate 4-semialdehyde. L-Aspartate 4-semialdehyde + Orthophosphate + NADP+ <=> 4-Phospho-L-aspartate + NADPH + H+ (R02291, EC 1.2.1.11). Catalysed by aspartate-semialdehyde dehydrogenase: R1T41_09235, R1T41_10035.
Step 3: L-Aspartate 4-semialdehyde <=> (2S,4S)-4-Hydroxy-2,3,4,5-tetrahydrodipicolinate. L-Aspartate 4-semialdehyde + Pyruvate <=> (2S,4S)-4-Hydroxy-2,3,4,5-tetrahydrodipicolinate + H2O (R10147, EC 4.3.3.7). Catalysed by 4-hydroxy-tetrahydrodipicolinate synthase: R1T41_01310, dapA (R1T41_18820), dapA (R1T41_20310).
Step 4: (2S,4S)-4-Hydroxy-2,3,4,5-tetrahydrodipicolinate <=> 2,3,4,5-Tetrahydrodipicolinate. 2,3,4,5-Tetrahydrodipicolinate + NAD+ + H2O <=> (2S,4S)-4-Hydroxy-2,3,4,5-tetrahydrodipicolinate + NADH + H+ (R04198, EC 1.17.1.8). Catalysed by 4-hydroxy-tetrahydrodipicolinate reductase: dapB (R1T41_07210). Alternatively: 2,3,4,5-Tetrahydrodipicolinate + NADP+ + H2O <=> (2S,4S)-4-Hydroxy-2,3,4,5-tetrahydrodipicolinate + NADPH + H+ (R04199, EC 1.17.1.8). Catalysed by 4-hydroxy-tetrahydrodipicolinate reductase: dapB.
Step 5: 2,3,4,5-Tetrahydrodipicolinate <=> N-Succinyl-2-L-amino-6-oxoheptanedioate. Succinyl-CoA + 2,3,4,5-Tetrahydrodipicolinate + H2O <=> CoA + N-Succinyl-2-L-amino-6-oxoheptanedioate (R04365, EC 2.3.1.117). Catalysed by 2,3,4,5-tetrahydropyridine-2,6-dicarboxylate N-succinyltransferase: dapD (R1T41_09070).
Step 6: N-Succinyl-2-L-amino-6-oxoheptanedioate <=> N-Succinyl-LL-2,6-diaminoheptanedioate. N-Succinyl-LL-2,6-diaminoheptanedioate + 2-Oxoglutarate <=> N-Succinyl-2-L-amino-6-oxoheptanedioate + L-Glutamate (R04475, EC 2.6.1.17). Catalysed by acetylornithine/N-succinyldiaminopimelate aminotransferase: R1T41_08735; N-succinyldiaminopimelate aminotransferase: R1T41_20525.
Step 7: N-Succinyl-LL-2,6-diaminoheptanedioate <=> LL-2,6-Diaminoheptanedioate. N-Succinyl-LL-2,6-diaminoheptanedioate + H2O <=> Succinate + LL-2,6-Diaminoheptanedioate (R02734, EC 3.5.1.18). Catalysed by succinyl-diaminopimelate desuccinylase: dapE (R1T41_09065).
Step 8: LL-2,6-Diaminoheptanedioate <=> meso-2,6-Diaminoheptanedioate (R02735, EC 5.1.1.7). Catalysed by diaminopimelate epimerase: dapF (R1T41_10165).
Step 9: meso-2,6-Diaminoheptanedioate <=> L-Lysine. meso-2,6-Diaminoheptanedioate <=> L-Lysine + CO2 (R00451, EC 4.1.1.20). Catalysed by diaminopimelate decarboxylase: lysA (R1T41_05250).

Methionine biosynthesis, aspartate => homoserine => methionine (module M00017, complete in this genome):
Step 1: L-Aspartate <=> 4-Phospho-L-aspartate. Reaction R00480 (R1T41_02325, R1T41_18390), as in step 1 of module M00016.
Step 2: 4-Phospho-L-aspartate <=> L-Aspartate 4-semialdehyde. Reaction R02291 (R1T41_09235, R1T41_10035), as in step 2 of module M00016.
Step 3: L-Aspartate 4-semialdehyde <=> L-Homoserine. L-Homoserine + NAD+ <=> L-Aspartate 4-semialdehyde + NADH + H+ (R01773, EC 1.1.1.3). Catalysed by homoserine dehydrogenase: R1T41_16505, R1T41_16770. Alternatively: L-Homoserine + NADP+ <=> L-Aspartate 4-semialdehyde + NADPH + H+ (R01775, EC 1.1.1.3). Catalysed by homoserine dehydrogenase: R1T41_16505, R1T41_16770.
Step 4: L-Homoserine <=> O-Succinyl-L-homoserine. Succinyl-CoA + L-Homoserine <=> CoA + O-Succinyl-L-homoserine (R01777, EC 2.3.1.46). Catalysed by homoserine O-acetyltransferase/O-succinyltransferase: R1T41_05315.
Step 5: O-Succinyl-L-homoserine <=> L-Cystathionine. O-Succinyl-L-homoserine + L-Cysteine <=> L-Cystathionine + Succinate (R03260, EC 2.5.1.48). Catalysed by cystathionine gamma-synthase: R1T41_16640.
Step 6: From the product of step 3: L-Homoserine <=> O-Phospho-L-homoserine. ATP + L-Homoserine <=> ADP + O-Phospho-L-homoserine (R01771, EC 2.7.1.39). Catalysed by homoserine kinase type II: R1T41_05115.
Step 7: O-Phospho-L-homoserine <=> L-Cystathionine. Reaction R13363. No gene is listed for this step.
Step 8: L-Cystathionine <=> L-Homocysteine. L-Cystathionine + H2O <=> L-Homocysteine + Ammonia + Pyruvate (R01286, EC 4.4.1.13). Catalysed by cysteine-S-conjugate beta-lyase: metC (R1T41_16785).
Step 9: L-Homocysteine <=> L-Methionine. 5-Methyltetrahydrofolate + L-Homocysteine <=> Tetrahydrofolate + L-Methionine (R00946, EC 2.1.1.13). Catalysed by 5-methyltetrahydrofolate--homocysteine methyltransferase: metH (R1T41_03505). Alternatively: 5-Methyltetrahydropteroyltri-L-glutamate + L-Homocysteine <=> Tetrahydropteroyltri-L-glutamate + L-Methionine (R04405, EC 2.1.1.14). Catalysed by 5-methyltetrahydropteroyltriglutamate--homocysteine methyltransferase: metE (R1T41_12765).

Cobalamin biosynthesis, cobyrinate a,c-diamide => cobalamin (module M00122, complete in this genome):
Step 1: Cob(II)yrinate a,c diamide <=> Adenosyl cobyrinate a,c diamide. 2 ATP + 2 Cob(II)yrinate a,c diamide + [Reduced NADPH---hemoprotein reductase] <=> 2 Triphosphate + 2 Adenosyl cobyrinate a,c diamide + [Oxidized NADPH---hemoprotein reductase] (R12184, EC 2.5.1.17). Catalysed by cob(I)alamin adenosyltransferase: R1T41_05205; cob(I)alamin adenosyltransferase: cobO (R1T41_08360).
Step 2: Adenosyl cobyrinate a,c diamide <=> Adenosyl cobyrinate hexaamide. Adenosyl cobyrinate a,c diamide + 4 L-Glutamine + 4 ATP + 4 H2O <=> Adenosyl cobyrinate hexaamide + 4 L-Glutamate + 4 Orthophosphate + 4 ADP (R05225, EC 6.3.5.10). Catalysed by adenosylcobyric acid synthase: R1T41_08365.
Step 3: Adenosyl cobyrinate hexaamide <=> Adenosyl cobinamide. ATP + Adenosyl cobyrinate hexaamide + (R)-1-Aminopropan-2-ol <=> ADP + Orthophosphate + Adenosyl cobinamide (R07302, EC 6.3.1.10). Catalysed by cobalamin biosynthesis protein CobC: cobD (R1T41_13950); adenosylcobinamide-phosphate synthase: cbiB (R1T41_08285).
Step 4: Adenosyl cobinamide <=> Adenosyl cobinamide phosphate. Adenosyl cobinamide + ATP <=> Adenosyl cobinamide phosphate + ADP (R05221, EC 2.7.1.156). Catalysed by adenosylcobinamide kinase / adenosylcobinamide-phosphate guanylyltransferase: cobU (R1T41_08335). Alternatively: Adenosyl cobinamide + GTP <=> Adenosyl cobinamide phosphate + GDP (R06558, EC 2.7.1.156). Catalysed by adenosylcobinamide kinase / adenosylcobinamide-phosphate guanylyltransferase: cobU.
Alternative to steps 3-4: Adenosyl cobyrinate hexaamide <=> Adenosyl cobinamide phosphate. Adenosyl cobyrinate hexaamide + D-1-Aminopropan-2-ol O-phosphate + ATP <=> Adenosyl cobinamide phosphate + ADP + Orthophosphate (R06529, EC 6.3.1.10). Catalysed by cobalamin biosynthesis protein CobC: cobD; adenosylcobinamide-phosphate synthase: cbiB.
Step 5: Adenosyl cobinamide phosphate <=> Adenosine-GDP-cobinamide. Adenosyl cobinamide phosphate + GTP <=> Adenosine-GDP-cobinamide + Diphosphate (R05222, EC 2.7.7.62). Catalysed by adenosylcobinamide kinase / adenosylcobinamide-phosphate guanylyltransferase: cobU.
Step 6: New starting compound: Dimethylbenzimidazole <=> N1-(5-Phospho-alpha-D-ribosyl)-5,6-dimethylbenzimidazole. Nicotinate D-ribonucleotide + Dimethylbenzimidazole <=> Nicotinate + N1-(5-Phospho-alpha-D-ribosyl)-5,6-dimethylbenzimidazole + H+ (R04148, EC 2.4.2.21). Catalysed by nicotinate-nucleotide--dimethylbenzimidazole phosphoribosyltransferase: cobT (R1T41_08310).
Step 7: N1-(5-Phospho-alpha-D-ribosyl)-5,6-dimethylbenzimidazole <=> alpha-Ribazole. N1-(5-Phospho-alpha-D-ribosyl)-5,6-dimethylbenzimidazole + H2O <=> alpha-Ribazole + Orthophosphate (R04594, EC 3.1.3.73). Catalysed by alpha-ribazole phosphatase: R1T41_08320.
Step 8: Adenosine-GDP-cobinamide + alpha-Ribazole <=> Cobamide coenzyme. Cobamide coenzyme + GMP <=> Adenosine-GDP-cobinamide + alpha-Ribazole (R05223, EC 2.7.8.26). Catalysed by adenosylcobinamide-GDP ribazoletransferase: cobS (R1T41_08315).

Deoxyribonucleotide biosynthesis, ADP/GDP/CDP/UDP => dATP/dGTP/dCTP/dUTP (module M00053, complete in this genome):
Step 1: ADP <=> dADP. dADP + Thioredoxin disulfide + H2O <=> Thioredoxin + ADP (R02017, EC 1.17.4.1). Catalysed by ribonucleoside-diphosphate reductase alpha chain: R1T41_12780, R1T41_16110, R1T41_21365; ribonucleoside-diphosphate reductase beta chain: R1T41_12775, R1T41_21360.
Step 2: dADP <=> dATP. ATP + dADP <=> ADP + dATP (R01137, EC 2.7.4.6). Catalysed by nucleoside-diphosphate kinase: ndk (R1T41_15025).
Step 3: New starting compound: GDP <=> dGDP. dGDP + Thioredoxin disulfide + H2O <=> GDP + Thioredoxin (R02019, EC 1.17.4.1). Catalysed by ribonucleoside-diphosphate reductase alpha chain: R1T41_12780, R1T41_16110, R1T41_21365; ribonucleoside-diphosphate reductase beta chain: R1T41_12775, R1T41_21360.
Step 4: dGDP <=> dGTP. ATP + dGDP <=> ADP + dGTP (R01857, EC 2.7.4.6). Catalysed by nucleoside-diphosphate kinase: ndk.
Step 5: New starting compound: CDP <=> dCDP. dCDP + Thioredoxin disulfide + H2O <=> Thioredoxin + CDP (R02024, EC 1.17.4.1). Catalysed by ribonucleoside-diphosphate reductase alpha chain: R1T41_12780, R1T41_16110, R1T41_21365; ribonucleoside-diphosphate reductase beta chain: R1T41_12775, R1T41_21360.
Step 6: dCDP <=> dCTP. ATP + dCDP <=> ADP + dCTP (R02326, EC 2.7.4.6). Catalysed by nucleoside-diphosphate kinase: ndk.
Step 7: New starting compound: UDP <=> dUDP. dUDP + Thioredoxin disulfide + H2O <=> Thioredoxin + UDP (R02018, EC 1.17.4.1). Catalysed by ribonucleoside-diphosphate reductase alpha chain: R1T41_12780, R1T41_16110, R1T41_21365; ribonucleoside-diphosphate reductase beta chain: R1T41_12775, R1T41_21360.
Step 8: dUDP <=> dUTP. ATP + dUDP <=> ADP + dUTP (R02331, EC 2.7.4.6). Catalysed by nucleoside-diphosphate kinase: ndk.

Gluconeogenesis, oxaloacetate => fructose-6P (module M00003, complete in this genome):
Step 1: Oxaloacetate <=> Phosphoenolpyruvate. ATP + Oxaloacetate <=> ADP + Phosphoenolpyruvate + CO2 (R00341, EC 4.1.1.49). Catalysed by phosphoenolpyruvate carboxykinase (ATP): R1T41_09145.
Step 2: Phosphoenolpyruvate <=> 2-Phospho-D-glycerate. Reaction R00658 (eno), as in step 9 of module M00001.
Step 3: 2-Phospho-D-glycerate <=> 3-Phospho-D-glycerate. Reaction R01518 (gpmI), as in step 8 of module M00001.
Step 4: 3-Phospho-D-glycerate <=> 3-Phospho-D-glyceroyl phosphate. Reaction R01512 (R1T41_10170), as in step 7 of module M00001.
Step 5: 3-Phospho-D-glyceroyl phosphate <=> D-Glyceraldehyde 3-phosphate. Reaction R01061 (gap), as in step 6 of module M00001.
Step 6: D-Glyceraldehyde 3-phosphate <=> Glycerone phosphate. Reaction R01015 (tpiA), as in step 5 of module M00001.
Step 7: Glycerone phosphate + D-Glyceraldehyde 3-phosphate <=> D-Fructose 1,6-bisphosphate. Reaction R01068 (fbaA), as in step 4 of module M00001.
Step 8: D-Fructose 1,6-bisphosphate <=> D-Fructose 6-phosphate. D-Fructose 1,6-bisphosphate + H2O <=> D-Fructose 6-phosphate + Orthophosphate (R00762, EC 3.1.3.11). Catalysed by fructose-1,6-bisphosphatase II / sedoheptulose-1,7-bisphosphatase: glpX (R1T41_16510).

PreQ1 biosynthesis, GTP => 7-Aminomethyl-7-deazaguanine (module M00988, complete in this genome):
Step 1: GTP <=> Formamidopyrimidine nucleoside triphosphate. Reaction R00428 (folE), as in step 1 of module M00126.
Step 2: Formamidopyrimidine nucleoside triphosphate <=> 2,5-Diaminopyrimidine nucleoside triphosphate. Reaction R05046 (folE), as in step 2 of module M00126.
Step 3: 2,5-Diaminopyrimidine nucleoside triphosphate <=> 2,5-Diamino-6-(5'-triphosphoryl-3',4'-trihydroxy-2'-oxopentyl)-amino-4-oxopyrimidine. Reaction R05048 (folE), as in step 3 of module M00126.
Step 4: 2,5-Diamino-6-(5'-triphosphoryl-3',4'-trihydroxy-2'-oxopentyl)-amino-4-oxopyrimidine <=> 7,8-Dihydroneopterin 3'-triphosphate. Reaction R04639 (folE), as in step 4 of module M00126.
Step 5: 7,8-Dihydroneopterin 3'-triphosphate <=> 6-Carboxy-5,6,7,8-tetrahydropterin. 7,8-Dihydroneopterin 3'-triphosphate + H2O <=> 6-Carboxy-5,6,7,8-tetrahydropterin + Acetaldehyde + Triphosphate (R09959, EC 4.1.2.50). Catalysed by 6-pyruvoyltetrahydropterin/6-carboxytetrahydropterin synthase: queD (R1T41_12860).
Step 6: 6-Carboxy-5,6,7,8-tetrahydropterin <=> 7-Carboxy-7-carbaguanine. 6-Carboxy-5,6,7,8-tetrahydropterin <=> 7-Carboxy-7-carbaguanine + Ammonia (R10002, EC 4.3.99.3). Catalysed by 7-carboxy-7-deazaguanine synthase: queE (R1T41_12855).
Step 7: 7-Carboxy-7-carbaguanine <=> 7-Cyano-7-carbaguanine. 2 ATP + Ammonia + 7-Carboxy-7-carbaguanine <=> 2 AMP + 2 Diphosphate + 7-Cyano-7-carbaguanine (R09978, EC 6.3.4.20). Catalysed by 7-cyano-7-deazaguanine synthase: queC (R1T41_12865).
Step 8: 7-Cyano-7-carbaguanine <=> 7-Aminomethyl-7-carbaguanine. 7-Aminomethyl-7-carbaguanine + 2 NADP+ <=> 7-Cyano-7-carbaguanine + 2 NADPH + 2 H+ (R07605, EC 1.7.1.13). Catalysed by 7-cyano-7-deazaguanine reductase: queF (R1T41_03015).

Shikimate pathway, phosphoenolpyruvate + erythrose-4P => chorismate (module M00022, complete in this genome):
Step 1: Phosphoenolpyruvate + D-Erythrose 4-phosphate <=> 2-Dehydro-3-deoxy-D-arabino-heptonate 7-phosphate. Phosphoenolpyruvate + D-Erythrose 4-phosphate + H2O <=> 2-Dehydro-3-deoxy-D-arabino-heptonate 7-phosphate + Orthophosphate (R01826, EC 2.5.1.54). Catalysed by 3-deoxy-7-phosphoheptulonate synthase: R1T41_12030.
Step 2: 2-Dehydro-3-deoxy-D-arabino-heptonate 7-phosphate <=> 3-Dehydroquinate. 2-Dehydro-3-deoxy-D-arabino-heptonate 7-phosphate <=> 3-Dehydroquinate + Orthophosphate (R03083, EC 4.2.3.4). Catalysed by 3-dehydroquinate synthase: aroB (R1T41_10490).
Step 3: 3-Dehydroquinate <=> 3-Dehydroshikimate. 3-Dehydroquinate <=> 3-Dehydroshikimate + H2O (R03084, EC 4.2.1.10). Catalysed by 3-dehydroquinate dehydratase II: R1T41_08990, aroQ (R1T41_20915).
Step 4: 3-Dehydroshikimate <=> Shikimate. Shikimate + NADP+ <=> 3-Dehydroshikimate + NADPH + H+ (R02413, EC 1.1.1.25). Catalysed by shikimate dehydrogenase: R1T41_07675.
Step 5: Shikimate <=> Shikimate 3-phosphate. ATP + Shikimate <=> ADP + Shikimate 3-phosphate (R02412, EC 2.7.1.71). Catalysed by shikimate kinase: R1T41_10485.
Step 6: Shikimate 3-phosphate <=> 5-O-(1-Carboxyvinyl)-3-phosphoshikimate. Phosphoenolpyruvate + Shikimate 3-phosphate <=> Orthophosphate + 5-O-(1-Carboxyvinyl)-3-phosphoshikimate (R03460, EC 2.5.1.19). Catalysed by 3-phosphoshikimate 1-carboxyvinyltransferase: aroA (R1T41_08505).
Step 7: 5-O-(1-Carboxyvinyl)-3-phosphoshikimate <=> Chorismate. 5-O-(1-Carboxyvinyl)-3-phosphoshikimate <=> Chorismate + Orthophosphate (R01714, EC 4.2.3.5). Catalysed by chorismate synthase: aroC (R1T41_15270).

UDP-MurNAc biosynthesis, Fru-6P => UDP-MurNAc (module M00995, complete in this genome):
Step 1: D-Fructose 6-phosphate <=> D-Glucosamine 6-phosphate. L-Glutamine + D-Fructose 6-phosphate <=> L-Glutamate + D-Glucosamine 6-phosphate (R00768, EC 2.6.1.16). Catalysed by glutamine---fructose-6-phosphate transaminase (isomerizing): R1T41_18135, glmS (R1T41_21430).
Step 2: D-Glucosamine 6-phosphate <=> alpha-D-Glucosamine 1-phosphate. alpha-D-Glucosamine 1-phosphate <=> D-Glucosamine 6-phosphate (R02060, EC 5.4.2.10). Catalysed by phosphoglucosamine mutase: glmM (R1T41_15745).
Step 3: alpha-D-Glucosamine 1-phosphate <=> N-Acetyl-alpha-D-glucosamine 1-phosphate. Acetyl-CoA + alpha-D-Glucosamine 1-phosphate <=> CoA + N-Acetyl-alpha-D-glucosamine 1-phosphate (R05332, EC 2.3.1.157). Catalysed by bifunctional UDP-N-acetylglucosamine pyrophosphorylase / glucosamine-1-phosphate N-acetyltransferase: glmU (R1T41_21435).
Step 4: N-Acetyl-alpha-D-glucosamine 1-phosphate <=> UDP-N-acetyl-alpha-D-glucosamine. UTP + N-Acetyl-alpha-D-glucosamine 1-phosphate <=> Diphosphate + UDP-N-acetyl-alpha-D-glucosamine (R00416, EC 2.7.7.23). Catalysed by bifunctional UDP-N-acetylglucosamine pyrophosphorylase / glucosamine-1-phosphate N-acetyltransferase: glmU.
Step 5: UDP-N-acetyl-alpha-D-glucosamine <=> UDP-N-acetyl-3-(1-carboxyvinyl)-D-glucosamine. Phosphoenolpyruvate + UDP-N-acetyl-alpha-D-glucosamine <=> UDP-N-acetyl-3-(1-carboxyvinyl)-D-glucosamine + Orthophosphate (R00660, EC 2.5.1.7). Catalysed by UDP-N-acetylglucosamine 1-carboxyvinyltransferase: murA (R1T41_02780).
Step 6: UDP-N-acetyl-3-(1-carboxyvinyl)-D-glucosamine <=> UDP-N-acetylmuramate. UDP-N-acetylmuramate + NAD+ <=> UDP-N-acetyl-3-(1-carboxyvinyl)-D-glucosamine + NADH + H+ (R03191, EC 1.3.1.98). Catalysed by UDP-N-acetylmuramate dehydrogenase: murB (R1T41_03320). Alternatively: UDP-N-acetylmuramate + NADP+ <=> UDP-N-acetyl-3-(1-carboxyvinyl)-D-glucosamine + NADPH + H+ (R03192, EC 1.3.1.98). Catalysed by UDP-N-acetylmuramate dehydrogenase: murB.

Tryptophan biosynthesis, chorismate => tryptophan (module M00023, complete in this genome):
Step 1: Chorismate <=> Anthranilate. Chorismate + Ammonia <=> Anthranilate + Pyruvate + H2O (R00985, EC 4.1.3.27). Catalysed by anthranilate synthase component I: trpE (R1T41_18920); anthranilate synthase component II: R1T41_18930; anthranilate synthase: R1T41_09170. Alternatively: Chorismate + L-Glutamine <=> Anthranilate + Pyruvate + L-Glutamate (R00986, EC 4.1.3.27). Catalysed by anthranilate synthase component I: trpE; anthranilate synthase component II: R1T41_18930; anthranilate synthase: R1T41_09170.
Step 2: Anthranilate <=> N-(5-Phospho-D-ribosyl)anthranilate. N-(5-Phospho-D-ribosyl)anthranilate + Diphosphate <=> Anthranilate + 5-Phospho-alpha-D-ribose 1-diphosphate (R01073, EC 2.4.2.18). Catalysed by anthranilate phosphoribosyltransferase: trpD (R1T41_18935).
Step 3: N-(5-Phospho-D-ribosyl)anthranilate <=> 1-(2-Carboxyphenylamino)-1-deoxy-D-ribulose 5-phosphate (R03509, EC 5.3.1.24). Catalysed by phosphoribosylanthranilate isomerase: R1T41_09180.
Step 4: 1-(2-Carboxyphenylamino)-1-deoxy-D-ribulose 5-phosphate <=> Indoleglycerol phosphate. 1-(2-Carboxyphenylamino)-1-deoxy-D-ribulose 5-phosphate <=> Indoleglycerol phosphate + CO2 + H2O (R03508, EC 4.1.1.48). Catalysed by indole-3-glycerol phosphate synthase: trpC (R1T41_18940).
Step 5: Indoleglycerol phosphate <=> L-Tryptophan. L-Serine + Indoleglycerol phosphate <=> L-Tryptophan + D-Glyceraldehyde 3-phosphate + H2O (R02722, EC 4.2.1.20). Catalysed by tryptophan synthase alpha chain: trpA (R1T41_07185); tryptophan synthase beta chain: trpB (R1T41_07180).

Ornithine biosynthesis, glutamate => ornithine (module M00028, complete in this genome):
Step 1: L-Glutamate <=> N-Acetyl-L-glutamate. Acetyl-CoA + L-Glutamate <=> CoA + N-Acetyl-L-glutamate (R00259, EC 2.3.1.1). Catalysed by glutamate N-acetyltransferase / amino-acid N-acetyltransferase: argJ (R1T41_05595).
Step 2: N-Acetyl-L-glutamate <=> N-Acetyl-L-glutamate 5-phosphate. ATP + N-Acetyl-L-glutamate <=> ADP + N-Acetyl-L-glutamate 5-phosphate (R02649, EC 2.7.2.8). Catalysed by acetylglutamate kinase: argB (R1T41_11520).
Step 3: N-Acetyl-L-glutamate 5-phosphate <=> N-Acetyl-L-glutamate 5-semialdehyde. N-Acetyl-L-glutamate 5-semialdehyde + Orthophosphate + NADP+ <=> N-Acetyl-L-glutamate 5-phosphate + NADPH + H+ (R03443, EC 1.2.1.38). Catalysed by N-acetyl-gamma-glutamyl-phosphate reductase: argC (R1T41_16450).
Step 4: N-Acetyl-L-glutamate 5-semialdehyde <=> N-Acetylornithine. N-Acetylornithine + 2-Oxoglutarate <=> N-Acetyl-L-glutamate 5-semialdehyde + L-Glutamate (R02283, EC 2.6.1.11). Catalysed by acetylornithine/N-succinyldiaminopimelate aminotransferase: R1T41_08735.
Step 5: N-Acetylornithine <=> L-Ornithine. N-Acetylornithine + H2O <=> Acetate + L-Ornithine (R00669, EC 3.5.1.16). Catalysed by acetylornithine deacetylase: argE (R1T41_08655), argE (R1T41_13655), R1T41_19755. Alternatively: N-Acetylornithine + L-Glutamate <=> L-Ornithine + N-Acetyl-L-glutamate (R02282, EC 2.3.1.35). Catalysed by glutamate N-acetyltransferase / amino-acid N-acetyltransferase: argJ.

Pyrimidine degradation, uracil => beta-alanine, thymine => 3-aminoisobutanoate (module M00046, complete in this genome):
Step 1: Uracil <=> 5,6-Dihydrouracil. 5,6-Dihydrouracil + NAD+ <=> Uracil + NADH + H+ (R00977, EC 1.3.1.1). Catalysed by dihydropyrimidine dehydrogenase (NAD+) subunit PreT: R1T41_01065; dihydropyrimidine dehydrogenase (NAD+) subunit PreA: preA (R1T41_01060).
Step 2: 5,6-Dihydrouracil <=> 3-Ureidopropionate. 5,6-Dihydrouracil + H2O <=> 3-Ureidopropionate (R02269, EC 3.5.2.2). Catalysed by dihydropyrimidinase: hydA (R1T41_01010).
Step 3: 3-Ureidopropionate <=> beta-Alanine. 3-Ureidopropionate + H2O <=> beta-Alanine + CO2 + Ammonia (R00905, EC 3.5.1.6). Catalysed by beta-ureidopropionase: R1T41_01035; beta-ureidopropionase / N-carbamoyl-L-amino-acid hydrolase: R1T41_01055.
Step 4: New starting compound: Thymine <=> (R)-5,6-Dihydrothymine. (R)-5,6-Dihydrothymine + NAD+ <=> Thymine + NADH + H+ (R11026, EC 1.3.1.1). Catalysed by dihydropyrimidine dehydrogenase (NAD+) subunit PreT: R1T41_01065; dihydropyrimidine dehydrogenase (NAD+) subunit PreA: preA.
Step 5: (R)-5,6-Dihydrothymine <=> (R)-3-Ureidoisobutyrate. (R)-5,6-Dihydrothymine + H2O <=> (R)-3-Ureidoisobutyrate (R03055, EC 3.5.2.2). Catalysed by dihydropyrimidinase: hydA.
Step 6: (R)-3-Ureidoisobutyrate <=> (R)-3-Amino-2-methylpropanoate. (R)-3-Ureidoisobutyrate + H2O <=> (R)-3-Amino-2-methylpropanoate + CO2 + Ammonia (R04666, EC 3.5.1.6). Catalysed by beta-ureidopropionase: R1T41_01035; beta-ureidopropionase / N-carbamoyl-L-amino-acid hydrolase: R1T41_01055.

Pyrimidine deoxyribonucleotide biosynthesis, UDP => dTTP (module M00938, complete in this genome):
Step 1: UDP <=> dUDP. Reaction R02018 (R1T41_12780, R1T41_16110, R1T41_21365, R1T41_12775, R1T41_21360), as in step 7 of module M00053.
Step 2: dUDP <=> dUTP. Reaction R02331 (ndk), as in step 8 of module M00053.
Step 3: dUTP <=> dUMP. dUTP + H2O <=> dUMP + Diphosphate (R02100, EC 3.6.1.23). Catalysed by dUTP diphosphatase: dut (R1T41_07930).
Step 4: dUMP <=> dTMP. dUMP + 5,10-Methylenetetrahydrofolate <=> Dihydrofolate + dTMP (R02101, EC 2.1.1.45). Catalysed by thymidylate synthase: R1T41_13855.
Step 5: dTMP <=> dTDP. ATP + dTMP <=> ADP + dTDP (R02094, EC 2.7.4.9). Catalysed by dTMP kinase: tmk (R1T41_18345).
Step 6: dTDP <=> dTTP. ATP + dTDP <=> ADP + dTTP (R02093, EC 2.7.4.6). Catalysed by nucleoside-diphosphate kinase: ndk.

Adenine ribonucleotide degradation, AMP => Urate (module M00958, complete in this genome):
Step 1: AMP <=> IMP. Reaction R00181. No gene is listed for this step.
Step 2: IMP <=> Inosine. IMP + H2O <=> Inosine + Orthophosphate (R01126, EC 3.1.3.5). Catalysed by 5'/3'-nucleotidase: surE (R1T41_18040); 5'-nucleotidase / UDP-sugar diphosphatase: R1T41_17605.
Step 3: From the substrate of step 1: AMP <=> Adenosine. AMP + H2O <=> Adenosine + Orthophosphate (R00183, EC 3.1.3.5). Catalysed by 5'/3'-nucleotidase: surE; 5'-nucleotidase / UDP-sugar diphosphatase: R1T41_17605.
Step 4: Adenosine <=> Inosine. Adenosine + H2O <=> Inosine + Ammonia (R01560, EC 3.5.4.4). Catalysed by adenosine deaminase: R1T41_20575; purine-nucleoside/S-methyl-5'-thioadenosine phosphorylase / adenosine deaminase: pgeF (R1T41_04050).
Step 5: Inosine <=> Hypoxanthine. Inosine + Orthophosphate <=> Hypoxanthine + alpha-D-Ribose 1-phosphate (R01863, EC 2.4.2.1). Catalysed by purine-nucleoside phosphorylase: R1T41_17640; purine-nucleoside/S-methyl-5'-thioadenosine phosphorylase / adenosine deaminase: pgeF.
Step 6: Hypoxanthine <=> Xanthine. Hypoxanthine + NAD+ + H2O <=> Xanthine + NADH + H+ (R01768, EC 1.17.1.4). Catalysed by xanthine dehydrogenase small subunit: xdhA (R1T41_05915); xanthine dehydrogenase large subunit: xdhB (R1T41_05910).
Step 7: Xanthine <=> Urate. Xanthine + NAD+ + H2O <=> Urate + NADH + H+ (R02103, EC 1.17.1.4). Catalysed by xanthine dehydrogenase small subunit: xdhA; xanthine dehydrogenase large subunit: xdhB.

Guanine ribonucleotide biosynthesis, IMP => GDP,GTP (module M00050, complete in this genome):
Step 1: IMP <=> Xanthosine 5'-phosphate. IMP + NAD+ + H2O <=> Xanthosine 5'-phosphate + NADH + H+ (R01130, EC 1.1.1.205). Catalysed by IMP dehydrogenase: guaB (R1T41_14090).
Step 2: Xanthosine 5'-phosphate <=> GMP. ATP + Xanthosine 5'-phosphate + Ammonia <=> AMP + Diphosphate + GMP (R01230, EC 6.3.5.2). Catalysed by GMP synthase (glutamine-hydrolysing): R1T41_04020, guaA (R1T41_14105). Alternatively: ATP + Xanthosine 5'-phosphate + L-Glutamine + H2O <=> AMP + Diphosphate + GMP + L-Glutamate (R01231, EC 6.3.5.2). Catalysed by GMP synthase (glutamine-hydrolysing): R1T41_04020, guaA.
Step 3: GMP <=> GDP. ATP + GMP <=> ADP + GDP (R00332, EC 2.7.4.8). Catalysed by guanylate kinase: gmk (R1T41_21215).
Step 4: GDP <=> GTP. ATP + GDP <=> ADP + GTP (R00330, EC 2.7.4.6). Catalysed by nucleoside-diphosphate kinase: ndk.

Pyrimidine ribonucleotide biosynthesis, UMP => UDP/UTP,CDP/CTP (module M00052, complete in this genome):
Step 1: UMP <=> UDP. ATP + UMP <=> ADP + UDP (R00158, EC 2.7.4.22). Catalysed by uridylate kinase: pyrH (R1T41_19040).
Step 2: UDP <=> UTP. ATP + UDP <=> ADP + UTP (R00156, EC 2.7.4.6). Catalysed by nucleoside-diphosphate kinase: ndk.
Step 3: UTP <=> CTP. ATP + UTP + Ammonia <=> ADP + Orthophosphate + CTP (R00571, EC 6.3.4.2). Catalysed by CTP synthase: R1T41_18900. Alternatively: ATP + UTP + L-Glutamine + H2O <=> ADP + Orthophosphate + CTP + L-Glutamate (R00573, EC 6.3.4.2). Catalysed by CTP synthase: R1T41_18900.
Step 4: CTP <=> CDP. ATP + CDP <=> ADP + CTP (R00570, EC 2.7.4.6). Catalysed by nucleoside-diphosphate kinase: ndk.

Ectoine biosynthesis, aspartate => ectoine (module M00033, complete in this genome):
Step 1: L-Aspartate <=> 4-Phospho-L-aspartate. Reaction R00480 (R1T41_02325, R1T41_18390), as in step 1 of module M00016.
Step 2: 4-Phospho-L-aspartate <=> L-Aspartate 4-semialdehyde. Reaction R02291 (R1T41_09235, R1T41_10035), as in step 2 of module M00016.
Step 3: L-Aspartate 4-semialdehyde <=> L-2,4-Diaminobutanoate. L-Glutamate + L-Aspartate 4-semialdehyde <=> 2-Oxoglutarate + L-2,4-Diaminobutanoate (R06977, EC 2.6.1.76). Catalysed by diaminobutyrate-2-oxoglutarate transaminase: R1T41_01900, ectB (R1T41_18380); L-2,4-diaminobutyrate transaminase: R1T41_11235, R1T41_21720.
Step 4: L-2,4-Diaminobutanoate <=> N(gamma)-Acetyldiaminobutyrate. L-2,4-Diaminobutanoate + Acetyl-CoA <=> N(gamma)-Acetyldiaminobutyrate + CoA (R06978, EC 2.3.1.178). Catalysed by L-2,4-diaminobutyric acid acetyltransferase: ectA (R1T41_18375).
Step 5: N(gamma)-Acetyldiaminobutyrate <=> Ectoine. N(gamma)-Acetyldiaminobutyrate <=> H2O + Ectoine (R06979, EC 4.2.1.108). Catalysed by L-ectoine synthase: R1T41_18385.

ADP-LDmanHep biosynthesis, sedoheptulose-7P => ADP-LDmanHep (module M00064, complete in this genome):
Step 1: Sedoheptulose 7-phosphate <=> D-glycero-beta-D-manno-Heptose 7-phosphate (R05645, EC 5.3.1.28). Catalysed by D-sedoheptulose 7-phosphate isomerase: R1T41_04435, R1T41_08300.
Step 2: D-glycero-beta-D-manno-Heptose 7-phosphate <=> D-glycero-beta-D-manno-Heptose 1,7-bisphosphate. ATP + D-glycero-beta-D-manno-Heptose 7-phosphate <=> ADP + D-glycero-beta-D-manno-Heptose 1,7-bisphosphate (R05646, EC 2.7.1.167). Catalysed by D-beta-D-heptose 7-phosphate kinase / D-beta-D-heptose 1-phosphate adenosyltransferase: rfaE1 (R1T41_08295).
Step 3: D-glycero-beta-D-manno-Heptose 1,7-bisphosphate <=> D-glycero-beta-D-manno-Heptose 1-phosphate. D-glycero-beta-D-manno-Heptose 1,7-bisphosphate + H2O <=> D-glycero-beta-D-manno-Heptose 1-phosphate + Orthophosphate (R05647, EC 3.1.3.82). Catalysed by D-glycero-D-manno-heptose 1,7-bisphosphate phosphatase: R1T41_04430, R1T41_15770.
Step 4: D-glycero-beta-D-manno-Heptose 1-phosphate <=> ADP-D-glycero-beta-D-manno-heptose. ATP + D-glycero-beta-D-manno-Heptose 1-phosphate <=> Diphosphate + ADP-D-glycero-beta-D-manno-heptose (R05644, EC 2.7.7.70). Catalysed by D-beta-D-heptose 7-phosphate kinase / D-beta-D-heptose 1-phosphate adenosyltransferase: rfaE1.
Step 5: ADP-D-glycero-beta-D-manno-heptose <=> ADP-L-glycero-beta-D-manno-heptose (R05176, EC 5.1.3.20). Catalysed by ADP-L-glycero-D-manno-heptose 6-epimerase: rfaD (R1T41_04065).

Histidine degradation, histidine => N-formiminoglutamate => glutamate (module M00045, complete in this genome):
Step 1: L-Histidine <=> Urocanate. L-Histidine <=> Urocanate + Ammonia (R01168, EC 4.3.1.3). Catalysed by histidine ammonia-lyase: R1T41_01530, hutH (R1T41_06310), hutH (R1T41_06330).
Step 2: Urocanate <=> 4-Imidazolone-5-propanoate. 4-Imidazolone-5-propanoate <=> Urocanate + H2O (R02914, EC 4.2.1.49). Catalysed by urocanate hydratase: hutU (R1T41_06300).
Step 3: 4-Imidazolone-5-propanoate <=> N-Formimino-L-glutamate. 4-Imidazolone-5-propanoate + H2O <=> N-Formimino-L-glutamate (R02288, EC 3.5.2.7). Catalysed by imidazolonepropionase: hutI (R1T41_06335).
Step 4: N-Formimino-L-glutamate <=> N-Formyl-L-glutamate. N-Formimino-L-glutamate + H2O <=> N-Formyl-L-glutamate + Ammonia (R02286, EC 3.5.3.13). Catalysed by formimidoylglutamate deiminase: R1T41_06340.
Step 5: N-Formyl-L-glutamate <=> L-Glutamate. N-Formyl-L-glutamate + H2O <=> Formate + L-Glutamate (R00525, EC 3.5.1.68). Catalysed by N-formylglutamate deformylase: hutG (R1T41_06305).

NAD biosynthesis, aspartate => quinolinate => NAD (module M00115, complete in this genome):
Step 1: L-Aspartate <=> Iminoaspartate. L-Aspartate + Oxygen <=> Iminoaspartate + Hydrogen peroxide (R00481, EC 1.4.3.16). Catalysed by L-aspartate oxidase: nadB (R1T41_10295).
Step 2: Iminoaspartate <=> Quinolinate. Quinolinate + 2 H2O + Orthophosphate <=> Iminoaspartate + Glycerone phosphate (R04292, EC 2.5.1.72). Catalysed by quinolinate synthase: nadA (R1T41_09735).
